AGORA2 Staphylococcus epidermidis NIHLM088: Aminosugar metabolism
Organism: Staphylococcus epidermidis NIHLM088
10 reactions and 16 genes.

reaction | equation | compartment | EC | gene rule | PMID
Phosphoacetylglucosamine Mutase | N-acetyl-D-glucosamine 6-phosphate(2-) ⇌ N-Acetyl-D-glucosamine 1-phosphate | cytosol | 5.4.2.3 | HMPREF9994_RS02205 or WP_002494685.1 | -
UDP-N-Acetylglucosamine Diphosphorylase | N-Acetyl-D-glucosamine 1-phosphate + H+ + UTP → Diphosphate + UDP-N-acetyl-alpha-D-glucosamine(2-) | cytosol | 2.7.7.23 | 979200.3.2348_5_4.peg | -
UDP-N-acetylglucosamine 2-epimerase | UDP-N-acetyl-alpha-D-glucosamine(2-) ⇌ UDP-N-acetyl-D-mannosamine | cytosol | 5.1.3.14 | HMPREF9994_RS02325 or wecB | -
beta-1,4-N-acetylmannosaminyltransferase | UDP-N-acetyl-D-mannosamine + Undecaprenyl diphospho N-acetyl-glucosamine ⇌ N-Acetyl-beta-D-mannosaminyl-1,4-N-acetyl-D- glucosaminyldiphosphoundecaprenol + H+ + UDP | cytosol | 2.4.1.187 | HMPREF9994_RS10030 or tarA | -
UDP-N-acetyl-D-glucosamine 2-epimerase (Hydrolysis) | H2O + UDP-N-acetyl-alpha-D-glucosamine(2-) ⇌ N-acetyl-D-mannosamine + H+ + UDP | cytosol | 3.2.1.183, 5.1.3.14, 5.1.3.7 | wecB or HMPREF9994_RS02325 | -
UDP-N-Acetylglucosamine 4-Epimerase | UDP-N-acetyl-alpha-D-glucosamine(2-) ⇌ UDP-N-acetyl-D-galactosamine(2-) | cytosol | 5.1.3.7 | - | -
UDP-N-acetylglucosamine 1-carboxyvinyltransferase (EC 2.5.1.7) | Phosphoenolpyruvate + UDP-N-acetyl-alpha-D-glucosamine(2-) ⇌ phosphate + UDP-N-acetyl-3-O-(1-carboxyvinyl)-D-glucosamine | cytosol | 2.5.1.7 | EQW00_RS04090 or murA or HMPREF9994_RS02265 or HMPREF9994_RS02380 | -
N-Acetylglucosamine-6-Phosphate Deacetylase | N-acetyl-D-glucosamine 6-phosphate(2-) + H2O → Acetate + D-Glucosamine 6-phosphate | cytosol | 3.5.1.25 | nagA or HMPREF9994_RS10805 | -
Glucosamine-6-Phosphate Deaminase | D-Glucosamine 6-phosphate + H2O → D-Fructose 6-phosphate + Ammonium | cytosol | 3.5.99.6 | nagB or HMPREF9994_RS10340 | -
Glutamine-Fructose-6-Phosphate Transaminase | D-Fructose 6-phosphate + L-glutamine → D-Glucosamine 6-phosphate + L-glutamate | cytosol | 2.6.1.16 | 979200.3.1998.peg | -

Genes: HMPREF9994_RS02205, WP_002494685.1, nagA, HMPREF9994_RS10805, nagB, HMPREF9994_RS10340, 979200.3.1998.peg, HMPREF9994_RS10030, tarA, HMPREF9994_RS02325, wecB, EQW00_RS04090, murA, HMPREF9994_RS02265, HMPREF9994_RS02380, 979200.3.2348_5_4.peg